Alanine, aspartate and glutamate metabolism in Parabacteroides merdae ATCC 43184
Subsystem of . (ModelSEED/MicrobiomeNotebooks), a genome-scale metabolic model of Parabacteroides merdae ATCC 43184. It holds 18 reactions and 33 genes.
The model file names no subsystems; reactions are grouped by the subsystem or pathway that their identifiers have in BiGG, VMH, KEGG or MetaCyc, so a group may be only a fragment of its pathway.

1. Carbon-dioxide:ammonia ligase (ADP-forming,carbamate-phosphorylating) (rxn00113_c0), EC 6.3.4.16, 6.3.4.16-
   H2O + 2 ATP + CO2 + NH3 => 2 ADP + Phosphate + 3 H+ + Carbamoylphosphate  (cytosol)
   Genes: JJMMAK_01240

2. (S)-1-pyrroline-5-carboxylate:NADP+ oxidoreductase (rxn00504_c0), EC 1.5.1.12
   2 H2O + NADP + 1-Pyrroline-5-carboxylate <=> NADPH + L-Glutamate + H+  (cytosol)
   Genes: JJMMAK_00115

3. L-Alanine:2-oxoglutarate aminotransferase (rxn00191_c0), EC 2.6.1.2
   2-Oxoglutarate + L-Alanine <=> Pyruvate + L-Glutamate  (cytosol)
   Genes: JJMMAK_10100

4. L-Alanine:NAD+ oxidoreductase (deaminating) (rxn00278_c0), EC 1.4.1.1
   H2O + NAD + L-Alanine <=> NADH + NH3 + Pyruvate + H+  (cytosol)
   Genes: JJMMAK_15695

5. L-Glutamate:ammonia ligase (ADP-forming) (rxn00187_c0), EC 6.3.1.2
   ATP + NH3 + L-Glutamate => ADP + Phosphate + L-Glutamine + H+  (cytosol)
   Genes: JJMMAK_10150 or JJMMAK_07220 or JJMMAK_18395 or JJMMAK_10150 or JJMMAK_07220 or JJMMAK_18395

6. L-aspartate:L-glutamine amido-ligase (AMP-forming) (rxn00416_c0), EC 6.3.5.4
   H2O + ATP + L-Aspartate + L-Glutamine => PPi + AMP + L-Glutamate + 2 H+ + L-Asparagine  (cytosol)
   Genes: JJMMAK_07180

7. L-Glutamate:NADP+ oxidoreductase (deaminating) (rxn00184_c0), EC 1.4.1.3, 1.4.1.4
   H2O + NADP + L-Glutamate <=> NADPH + NH3 + 2-Oxoglutarate + H+  (cytosol)
   Genes: JJMMAK_10260 or JJMMAK_10315 or JJMMAK_07175 or JJMMAK_02170 or JJMMAK_07170 or JJMMAK_15445 or JJMMAK_16320

8. L-Aspartate:2-oxoglutarate aminotransferase (rxn00260_c0), EC 2.6.1.1
   2-Oxoglutarate + L-Aspartate <=> L-Glutamate + Oxaloacetate  (cytosol)
   Genes: JJMMAK_01970 or JJMMAK_04185 or JJMMAK_07315 or JJMMAK_10100 or JJMMAK_16070 or JJMMAK_17320 or JJMMAK_07315

9. L-glutamate 1-carboxy-lyase (4-aminobutanoate-forming) (rxn00194_c0), EC 4.1.1.15
   L-Glutamate + H+ => CO2 + GABA  (cytosol)
   Genes: JJMMAK_14830

10. L-Glutamate:NADP+ oxidoreductase (transaminating) (rxn00085_c0), EC 1.4.1.13
   NADP + 2 L-Glutamate <=> NADPH + 2-Oxoglutarate + L-Glutamine + H+  (cytosol)
   Genes: JJMMAK_07175 and (JJMMAK_02170 or JJMMAK_07170 or JJMMAK_15445 or JJMMAK_16320)

11. L-Glutamine amidohydrolase (rxn00189_c0), EC 3.5.1.2, 3.5.1.38, 6.3.5.4
   H2O + L-Glutamine => NH3 + L-Glutamate  (cytosol)
   Genes: JJMMAK_07230 and JJMMAK_07145 and (JJMMAK_07140 or JJMMAK_16945) and JJMMAK_14825

12. L-glutamine:D-fructose-6-phosphate isomerase (deaminating) (rxn00555_c0), EC 2.6.1.16
   L-Glutamine + D-fructose-6-phosphate => L-Glutamate + D-Glucosamine phosphate  (cytosol)

13. L-Asparagine amidohydrolase (rxn00342_c0), EC 3.5.1.1, 3.5.1.38
   H2O + L-Asparagine => NH3 + L-Aspartate  (cytosol)
   Genes: JJMMAK_03160 or JJMMAK_03890

14. L-Aspartic acid:oxygen oxidoreductase (deaminating) (rxn00262_c0), EC 1.4.3.16, 1.4.3.2
   H2O + O2 + L-Aspartate => NH3 + H2O2 + Oxaloacetate  (cytosol)
   Genes: JJMMAK_15070

15. L-Aspartate:ammonia ligase (AMP-forming) (rxn00340_c0), EC 6.3.1.1, 6.3.5.4
   ATP + NH3 + L-Aspartate => PPi + AMP + 2 H+ + L-Asparagine  (cytosol)
   Genes: JJMMAK_18105

16. L-aspartate 4-carboxy-lyase (L-alanine-forming) (rxn00279_c0), EC 4.1.1.12
   L-Aspartate + H+ => CO2 + L-Alanine  (cytosol)
   Genes: JJMMAK_04260

17. L-Citrulline:L-aspartate ligase (AMP-forming) (rxn01434_c0), EC 6.3.4.5
   ATP + L-Aspartate + Citrulline => PPi + AMP + 2 H+ + L-Argininosuccinate  (cytosol)
   Genes: JJMMAK_00180

18. 2-(Nomega-L-arginino)succinate arginine-lyase (fumarate-forming) (rxn00802_c0), EC 4.3.2.1
   L-Argininosuccinate <=> L-Arginine + Fumarate  (cytosol)
   Genes: JJMMAK_17980

Genes: JJMMAK_15070, JJMMAK_07180, JJMMAK_10100, JJMMAK_17980, JJMMAK_18105, JJMMAK_10150, JJMMAK_07220, JJMMAK_18395, JJMMAK_01240, JJMMAK_07230, JJMMAK_07145, JJMMAK_07140, JJMMAK_16945, JJMMAK_14825, JJMMAK_10260, JJMMAK_10315, JJMMAK_07175, JJMMAK_02170, JJMMAK_07170, JJMMAK_15445, JJMMAK_16320, JJMMAK_15695, JJMMAK_01970, JJMMAK_04185, JJMMAK_07315, JJMMAK_16070, JJMMAK_17320, JJMMAK_04260, JJMMAK_14830, JJMMAK_00180, JJMMAK_03160, JJMMAK_03890, JJMMAK_00115